Cardiolipin Biosynthesis CL(10:0/17:0/a-17:0/i-24:0) (SMP0600366)

Organism: Rattus norvegicus
Category: Metabolite Pathway / Metabolic
Propagated by homology from SMP0178505

Description
Cardiolipin (CL) is an important component of the inner mitochondrial membrane where it constitutes about 20% of the total lipid composition. It is essential for the optimal function of numerous enzymes that are involved in mitochondrial energy metabolism (Wikipedia). Cardiolipin biosynthesis occurs mainly in the mitochondria, but there also exists an alternative synthesis route for CDP-diacylglycerol that takes place in the endoplasmic reticulum. This second route may supplement this pathway. All membrane-localized enzymes are coloured dark green in the image. First, dihydroxyacetone phosphate (or glycerone phosphate) from glycolysis is used by the cytosolic enzyme glycerol-3-phosphate dehydrogenase [NAD(+)] to synthesize sn-glycerol 3-phosphate. Second, the mitochondrial outer membrane enzyme glycerol-3-phosphate acyltransferase esterifies an acyl-group to the sn-1 position of sn-glycerol 3-phosphate to form 1-acyl-sn-glycerol 3-phosphate (lysophosphatidic acid or LPA). Third, the enzyme 1-acyl-sn-glycerol-3-phosphate acyltransferase converts LPA into phosphatidic acid (PA or 1,2-diacyl-sn-glycerol 3-phosphate) by esterifying an acyl-group to the sn-2 position of the glycerol backbone. PA is then transferred to the inner mitochondrial membrane to continue cardiolipin synthesis. Fourth, magnesium-dependent phosphatidate cytidylyltransferase catalyzes the conversion of PA into CDP-diacylglycerol. Fifth, CDP-diacylglycerol--glycerol-3-phosphate 3-phosphatidyltransferase synthesizes phosphatidylglycerophosphate (PGP). Sixth, phosphatidylglycerophosphatase and protein-tyrosine phosphatase dephosphorylates PGP to form phosphatidylglycerol (PG). Last, cardiolipin synthase catalyzes the synthesis of cardiolipin by transferring a phosphatidyl group from a second CDP-diacylglycerol to PG. It requires a divalent metal cation cofactor.

References
PMID 15057822, PMID 22673903, PMID 15489334, PMID 15632090